UO_31 (SysBioChalmers/EnzymeConstrained_humanModels): Fatty acid oxidation (part 3 of 3)
Organism: Homo sapiens
375 reactions and 56 genes.

254. Production of Decanoylcarnitine
   decanoyl-CoA + L-carnitine ⇌ CoA + Decanoyl Carnitine  (cytosol)
   Genes: CPT1A or CPT1B
   Evidence: PMID 18767270, 18075239

255. Production of Sebacoylcarnitine
   L-carnitine + Sebacoyl Coenzyme A ⇌ CoA + Sebacoyl Carnitine  (cytosol)
   Genes: CPT1A or CPT1B
   Evidence: PMID 20173117

256. Transport of Sebacoyl Carnitine into Cytosol
   Sebacoyl Carnitine [peroxisome] ⇌ Sebacoyl Carnitine [cytosol]
   Genes: SLC25A20

257. Production of Dodecanoylcarnitine
   lauroyl-CoA + L-carnitine ⇌ CoA + Lauroyl Carnitine  (cytosol)
   Genes: CPT1A or CPT1B
   Evidence: PMID 12828998, 9498103, 3955080

258. Production of Myristoylcarnitine
   L-carnitine + myristoyl-CoA ⇌ CoA + tetradecanoylcarnitine  (cytosol)
   Genes: CPT1A or CPT1B
   Evidence: PMID 19137688, 15653102, 12403251

259. Production of Tetradecadienoylcarnitine
   L-carnitine + Tetradecadienoyl Coenzyme A ⇌ CoA + Tetradecadienoyl Carnitine  (cytosol)
   Genes: CPT1A or CPT1B
   Evidence: PMID 11433098

260. Production of Hexanoylcarnitine
   hexanoyl-CoA + L-carnitine ⇌ CoA + Hexanoyl Carnitine  (cytosol)
   Genes: CPT1A or CPT1B
   Evidence: PMID 8214594, 8496747, 8491807

261. Production of Adipoylcarnitine
   L-carnitine + Adipoyl Coenzyme A ⇌ CoA + Adipoyl Carnitine  (cytosol)
   Genes: CPT1A or CPT1B

262. Transport of Adipoyl Carnitine into Cytosol
   Adipoyl Carnitine [peroxisome] ⇌ Adipoyl Carnitine [cytosol]
   Genes: SLC25A20

263. Production of Suberylcarnitine
   L-carnitine + Suberyl Coenzyme A ⇌ CoA + Suberyl Carnitine  (cytosol)
   Genes: CPT1A or CPT1B

264. Transport of Suberyl Carnitine into Cytosol
   Suberyl Carnitine [peroxisome] ⇌ Suberyl Carnitine [cytosol]
   Genes: SLC25A20

265. Absorption Or Uptake of 13-Docosenoic Acid into Cells
   ATP [cytosol] + cis-erucic acid [extracellular] + CoA [cytosol] → AMP [cytosol] + PPi [cytosol] + 13-Docosenoyl Coenzyme A [cytosol]
   Genes: SLC27A5 or SLC27A1 or SLC27A2 or SLC27A4
   Evidence: PMID 16868315, 17901542, 17495600

266. Fatty Acid Beta Oxidation (C10:1->C8:0), Peroxisomal
   (2E)-decenoyl-CoA + CoA + H2O + NAD+ → acetyl-CoA + H+ + NADH + octanoyl-CoA  (peroxisome)
   Genes: ACAA1 and EHHADH and HSD17B4
   Evidence: PMID 20558530

267. Fatty Acid Beta Xoidation (C12:1->C10), Peroxisomal
   (2E)-dodecenoyl-CoA + CoA + H2O + NAD+ → acetyl-CoA + decanoyl-CoA + H+ + NADH  (peroxisome)
   Genes: ACAA1 and EHHADH and HSD17B4
   Evidence: PMID 10709653, 11296696, 11330072, 16766224

268. Formation of Dodecanedioyl Carnitine
   L-carnitine + Dodecanedioyl Coenzyme A ⇌ CoA + Dodecanedioyl Carnitine  (cytosol)
   Genes: CPT1A or CPT1B

269. Transport of Dodecanedioyl Carnitine into Cytosol
   Dodecanedioyl Carnitine [peroxisome] ⇌ Dodecanedioyl Carnitine [cytosol]
   Genes: SLC25A20

270. Fatty Acid Alpha Oxidation (2-Hydroxyphytanoyl Coenzyme A) (NADP), Peroxisomal
   2-hydroxyphytanoyl-CoA + H2O + NADP+ → formyl-CoA + 2 H+ + NADPH + pristanic acid  (peroxisome)
   Genes: ALDH3A2 and HACL1
   Evidence: PMID 11356164, 8144536

271. Long-Chain-Fatty-Acid- Coenzyme A Ligase, EC 6.2.1.3
   ATP + CoA + pristanic acid ⇌ (2S)-pristanoyl-CoA + AMP + PPi  (peroxisome)
   Genes: ACSL4 or ACSL3 or SLC27A2 or ACSL1 or ACSL5
   Evidence: PMID 11060359, 11356164

272. Fatty Acid Activation (C15), Peroxisomal
   ATP + CoA + pristanic acid → AMP + PPi + Pristanoyl Coenzyme A  (peroxisome)
   Genes: SLC27A2
   Evidence: PMID 11591435, 10198260

273. Peroxisomal Lumped Long Chain Fatty Acid Oxidation, EC 3.1.4.17
   3 CoA + 3 H2O + 3 NAD+ + 2 O2 + Pristanoyl Coenzyme A → acetyl-CoA + 5 H+ + 2 H2O2 + 3 NADH + 2 propanoyl-CoA + 4,8-Dimethylnonanoyl Coenzyme A  (peroxisome)
   Genes: ACAA1 and ACOX3 and EHHADH and HSD17B4
   Evidence: PMID 11591435, 12814641, 15599942, 1679347, 7487879, 8188243

274. Carnitine Dimethyl Nonanoyl Transferase, Revsible, Peroxisomal, EC 2.3.1.7
   L-carnitine + 4,8-Dimethylnonanoyl Coenzyme A ⇌ CoA + 4,8-dimethylnonanoylcarnitine  (peroxisome)
   Genes: CROT or CRAT
   Evidence: PMID 15464416, 7829107

275. Peroxisomal Acyl Coenzyme A Thioesterase
   H2O + Pristanoyl Coenzyme A → CoA + H+ + pristanic acid  (peroxisome)
   Genes: ACOT2
   Evidence: PMID 10944470

276. Fatty Acid Beta Oxidation (C15Br->C13Br), Peroxisomal
   CoA + H2O + NAD+ + O2 + Pristanoyl Coenzyme A → 4,8,12-trimethyltridecanoyl-CoA + H+ + H2O2 + NADH + propanoyl-CoA  (peroxisome)
   Genes: ACAA1 and ACOX3 and EHHADH and HSD17B4
   Evidence: PMID 11591435

277. Fatty Acid Beta Oxidation (C13Br->C11Br), Peroxisomal
   4,8,12-trimethyltridecanoyl-CoA + CoA + H2O + NAD+ + O2 → acetyl-CoA + H+ + H2O2 + NADH + 2,6,10-Trimethyl Undecanoyl Coenzyme A  (peroxisome)
   Genes: ACAA1 and ACOX3 and EHHADH and HSD17B4
   Evidence: PMID 11591435

278. Fatty Acid Beta Oxidation (C11Br->C9Br), Peroxisomal
   CoA + H2O + NAD+ + O2 + 2,6,10-Trimethyl Undecanoyl Coenzyme A → H+ + H2O2 + NADH + propanoyl-CoA + 4,8-Dimethylnonanoyl Coenzyme A  (peroxisome)
   Genes: ACAA1 and ACOX3 and EHHADH and HSD17B4
   Evidence: PMID 11591435

279. Fatty Acid Alpha Oxidation (2-Hydroxyphytanoyl Coenzyme A) (NAD), Peroxisomal
   2-hydroxyphytanoyl-CoA + H2O + NAD+ → formyl-CoA + 2 H+ + NADH + pristanic acid  (peroxisome)
   Genes: ALDH3A2 and HACL1
   Evidence: PMID 11591435

280. Fatty Acid Beta Oxidation (C17->C15), Mitochondrial
   CoA + FAD + H2O + heptadecanoyl-CoA + NAD+ → acetyl-CoA + FADH2 + H+ + NADH + pentadecanoyl-CoA  (mitochondria)
   Genes: ACADVL and HADHA and HADHB

281. Beta Oxidation of Long Chain Fatty Acid (Odd Chain), EC 1.3.99.3
   6 CoA + 6 FAD + 6 H2O + 6 NAD+ + pentadecanoyl-CoA → 6 acetyl-CoA + 6 FADH2 + 6 H+ + 6 NADH + propanoyl-CoA  (mitochondria)
   Genes: ACADM or ACADS
   Evidence: PMID 2565344

282. Fatty Acid Beta Oxidation (C15->C13), Mitochondrial
   CoA + FAD + H2O + NAD+ + pentadecanoyl-CoA → acetyl-CoA + FADH2 + H+ + NADH + Tridecanoyl Coenzyme A  (mitochondria)
   Genes: ACADVL and HADHA and HADHB

283. Fatty Acid Beta Oxidation (C13->C11), Mitochondrial
   CoA + FAD + H2O + NAD+ + Tridecanoyl Coenzyme A → acetyl-CoA + FADH2 + H+ + NADH + Undecanoyl Coenzyme A  (mitochondria)
   Genes: ACADVL and HADHA and HADHB

284. Fatty Acid Beta Oxidation (C11->C9), Mitochondrial
   CoA + FAD + H2O + NAD+ + Undecanoyl Coenzyme A → acetyl-CoA + FADH2 + H+ + NADH + Nonanoyl Coenzyme A  (mitochondria)
   Genes: ACADM and ECHS1 and HADH and ACAA2

285. Fatty Acid Beta Oxidation (C9->C7), Mitochondrial
   CoA + FAD + H2O + NAD+ + Nonanoyl Coenzyme A → acetyl-CoA + FADH2 + H+ + NADH + Heptanoyl Coenzyme A  (mitochondria)
   Genes: ACADM and ECHS1 and HADH and ACAA2

286. Fatty Acid Beta Oxidation (C7->C5), Mitochondrial
   CoA + FAD + H2O + NAD+ + Heptanoyl Coenzyme A → acetyl-CoA + FADH2 + H+ + NADH + Pentanoyl Coenzyme A  (mitochondria)
   Genes: ACADM and ECHS1 and HADH and ACAA2

287. Fatty Acid Beta Oxidation (C5->C3), Mitochondrial
   CoA + FAD + H2O + NAD+ + Pentanoyl Coenzyme A → acetyl-CoA + FADH2 + H+ + NADH + propanoyl-CoA  (mitochondria)
   Genes: ACADS and ECHS1 and HADH and ACAA2

288. Fatty Acid Beta Oxidation (C18:2->C16:2), Mitochondrial
   CoA + FAD + H2O + linoleoyl-CoA + NAD+ → acetyl-CoA + FADH2 + H+ + NADH + 7,10-Hexadecadienoyl Coenzyme A  (mitochondria)
   Genes: ACADVL and HADHA and HADHB

289. Fatty Acid Beta Oxidation (C16:2->C14:2), Mitochondrial
   CoA + FAD + H2O + NAD+ + 7,10-Hexadecadienoyl Coenzyme A → acetyl-CoA + FADH2 + H+ + NADH + 5,8-Tetradecadienoyl Coenzyme A  (mitochondria)
   Genes: ACADVL and HADHA and HADHB
   Evidence: PMID 20195903, 20490924

290. Fatty Acid Beta Oxidation (C18:2->C18:2Oh), Mitochondrial
   FAD + H2O + linoleoyl-CoA → FADH2 + 3-Hydroxyoctadecadienoyl Coenzyme A  (mitochondria)
   Genes: ACADVL and HADHA
   Evidence: PMID 9510849

291. Transport of 3-Hydroxyoctadecadienoyl Coenzyme A from Mitochondria into Cytosol
   3-Hydroxyoctadecadienoyl Coenzyme A [mitochondria] ⇌ 3-Hydroxyoctadecadienoyl Coenzyme A [cytosol]
   Genes: DBI
   Evidence: PMID 20511713, 11859412, 16908521, 8001684

292. Production of 3-Hydroxyoctadecadienoylcarnitine
   L-carnitine + 3-Hydroxyoctadecadienoyl Coenzyme A ⇌ CoA + 3-Hydroxyoctadecadienoylcarnitine  (cytosol)
   Genes: CPT1A or CPT1B

293. Fatty Acid Beta Oxidation (C22:5->C22:6), Mitochondrial
   (4Z,7Z,10Z,13Z,16Z)-docosapentaenoyl-CoA + FAD → FADH2 + 2,4,7,10,13,16-Docosahexenoyl Coenzyme A  (mitochondria)
   Genes: ACADVL

294. Fatty Acid Beta Oxidation (C22:6->C22:5), Mitochondrial
   H+ + NADPH + 2,4,7,10,13,16-Docosahexenoyl Coenzyme A → NADP+ + 3,7,10,13,16-Docosapentenoyl Coenzyme A  (mitochondria)
   Genes: DECR1
   Evidence: PMID 7818482

295. Isomerization (C22:5), Mitochondrial
   3,7,10,13,16-Docosapentenoyl Coenzyme A → 2,7,10,13,16-Docosapentenoyl Coenzyme A  (mitochondria)
   Genes: ECI1

296. Fatty Acid Beta Oxidation (C22:5->C20:4), Mitochondrial
   CoA + H2O + NAD+ + 2,7,10,13,16-Docosapentenoyl Coenzyme A → acetyl-CoA + H+ + NADH + 5,8,11,14-Eicosatetraenoyl Coenzyme A  (mitochondria)
   Genes: HADHA and HADHB
   Evidence: PMID 20195903, 20490924

297. Fatty Acid Beta Oxidation (C20:4->C18:4), Mitochondrial
   CoA + FAD + H2O + NAD+ + 5,8,11,14-Eicosatetraenoyl Coenzyme A → acetyl-CoA + FADH2 + H+ + NADH + 3,6,9,12-Octadecatetraenoyl Coenzyme A  (mitochondria)
   Genes: ACADVL and HADHA and HADHB
   Evidence: PMID 20195903, 20490924

298. Isomerization of (C18:4), Mitochondrial
   3,6,9,12-Octadecatetraenoyl Coenzyme A → 2,6,9,12-Octadecatetraenoyl Coenzyme A  (mitochondria)
   Genes: ECI1

299. Fatty Acid Beta Oxidation (C18:4->C16:3), Mitochondrial
   CoA + H2O + NAD+ + 2,6,9,12-Octadecatetraenoyl Coenzyme A → acetyl-CoA + H+ + NADH + 4,7,10-Hexadecatrienoyl Coenzyme A  (mitochondria)
   Genes: HADHA and HADHB
   Evidence: PMID 20195903, 20490924

300. Fatty Acid Beta Oxidation (C22:6->C22:7), Mitochondrial
   (4Z,7Z,10Z,13Z,16Z,19Z)-docosahexaenoyl-CoA + FAD → FADH2 + 2,4,7,10,13,16,19-Docosaheptenoyl Coenzyme A  (mitochondria)
   Genes: ACADVL

301. Fatty Acid Beta Oxidation (C22:7->C22:6), Mitochondrial
   H+ + NADPH + 2,4,7,10,13,16,19-Docosaheptenoyl Coenzyme A → NADP+ + 3,7,10,13,16,19-Docosahexenoyl Coenzyme A  (mitochondria)
   Genes: DECR1
   Evidence: PMID 7818482

302. Isomerization (C22:6), Mitochondrial
   3,7,10,13,16,19-Docosahexenoyl Coenzyme A → 2,7,10,13,16,19-Docosahexenoyl Coenzyme A  (mitochondria)
   Genes: ECI1

303. Fatty Acid Beta Oxidation (C22:6->C20:5), Mitochondrial
   CoA + H2O + NAD+ + 2,7,10,13,16,19-Docosahexenoyl Coenzyme A → acetyl-CoA + H+ + NADH + 5,8,11,14,17-Eicosapentenoyl Coenzyme A  (mitochondria)
   Genes: ACADVL and HADHA and HADHB
   Evidence: PMID 20195903, 20490924

304. Fatty Acid Beta Oxidation (C20:5->C18:5), Mitochondrial
   CoA + FAD + H2O + NAD+ + 5,8,11,14,17-Eicosapentenoyl Coenzyme A → acetyl-CoA + FADH2 + H+ + NADH + 3,6,9,12,15-Octadecapentenoyl Coenzyme A  (mitochondria)
   Genes: ACADVL and HADHA and HADHB
   Evidence: PMID 20195903, 20490924

305. Isomerization (C18:5), Mitochondrial
   3,6,9,12,15-Octadecapentenoyl Coenzyme A → 2,6,9,12,15-Octadecapentenoyl Coenzyme A  (mitochondria)
   Genes: ECI1

306. Fatty Acid Beta Oxidation (C18:5->C16:4), Mitochondrial
   CoA + H2O + NAD+ + 2,6,9,12,15-Octadecapentenoyl Coenzyme A → acetyl-CoA + H+ + NADH + 4,7,10,13-Hexadecatetraenoyl Coenzyme A  (mitochondria)
   Genes: ACADVL and HADHA and HADHB
   Evidence: PMID 20195903, 20490924

307. Hydrolysis of 5, 8, 11, 14, 17-Eicosapentenoylcoa to 5, 8, 11, 14, 17-Eicosapentenoic Acid, EC 3.1.2.2
   H2O + 5,8,11,14,17-Eicosapentenoyl Coenzyme A → CoA + H+ + 5,8,11,14,17-Eicosapentenoic Acid  (mitochondria)
   Genes: ACOT7 or ACOT8 or ACOT13 or ACOT2
   Evidence: PMID 11755680

308. Fatty Acid Omega Oxidation (C22->W-Ohc22), Endoplasmatic Reticulum
   behenic acid + NADPH + O2 → H2O + NADP+ + W-Hydroxydocosanoicacid  (endoplasmic reticulum)
   Genes: CYP4F2 and CYP4F3
   Evidence: PMID 15716582, 19783438

309. Transport of W-Hydroxydocosanoic Acid by Diffusion
   W-Hydroxydocosanoicacid [endoplasmic reticulum] ⇌ W-Hydroxydocosanoicacid [cytosol]
   Evidence: PMID 10331655, 11478366

310. Fatty Acid Omega Oxidation (W-Ohc22->C22Dc)
   H2O + 2 NAD+ + W-Hydroxydocosanoicacid → 2 H+ + 2 NADH + Docosanedioicacid  (cytosol)
   Genes: ALDH3A2 and ADH5
   Evidence: PMID 15716582

311. Fatty Acid Beta Oxidation (C24:1->C22:1), Peroxisomal
   (15Z)-tetracosenoyl-CoA + CoA + H2O + NAD+ + O2 → acetyl-CoA + H+ + H2O2 + NADH + 13-Docosenoyl Coenzyme A  (peroxisome)
   Genes: ACAA1 and EHHADH and HSD17B4 and ACOX1
   Evidence: PMID 20626744

312. Fatty Acid Beta Oxidation (C22:1->C20:1), Peroxisomal
   CoA + H2O + NAD+ + O2 + 13-Docosenoyl Coenzyme A → acetyl-CoA + H+ + H2O2 + NADH + 11-Eicosenoyl Coenzyme A  (peroxisome)
   Genes: ACAA1 and EHHADH and HSD17B4 and ACOX1
   Evidence: PMID 20626744

313. Fatty Acid Beta Xoidation (C20:1->C18:1), Peroxisomal
   CoA + H2O + NAD+ + O2 + 11-Eicosenoyl Coenzyme A → acetyl-CoA + H+ + H2O2 + NADH + 9-Octadecenoyl Coenzyme A  (peroxisome)
   Genes: ACAA1 and EHHADH and HSD17B4 and ACOX1
   Evidence: PMID 20626744, 3821403

314. Fatty Acid Beta Xoidation (C18:1->C16:1), Peroxisomal
   CoA + H2O + NAD+ + O2 + 9-Octadecenoyl Coenzyme A → acetyl-CoA + H+ + H2O2 + NADH + 7-Hexadecenoyl Coenzyme A  (peroxisome)
   Genes: ACAA1 and EHHADH and HSD17B4 and ACOX1
   Evidence: PMID 10709653, 11296696, 11330072, 16766224, 3821403

315. Fatty Acid Beta Xoidation (C16:1->C14:1), Peroxisomal
   CoA + H2O + NAD+ + O2 + 7-Hexadecenoyl Coenzyme A → acetyl-CoA + H+ + H2O2 + NADH + 5-Tetradecenoyl Coenzyme A  (peroxisome)
   Genes: ACAA1 and EHHADH and HSD17B4 and ACOX1
   Evidence: PMID 10709653, 11296696, 11330072, 16766224

316. Fatty Acid Beta Xoidation (C14:1->C12:1), Peroxisomal
   CoA + H2O + NAD+ + O2 + 5-Tetradecenoyl Coenzyme A → (3Z)-dodecenoyl-CoA + acetyl-CoA + H+ + H2O2 + NADH  (peroxisome)
   Genes: ACAA1 and EHHADH and HSD17B4 and ACOX1
   Evidence: PMID 10709653, 11296696, 11330072, 16766224

317. Malonylcoa->Malonylcarnitine
   L-carnitine + malonyl-CoA ⇌ CoA + Malonyl Carnitine  (cytosol)
   Genes: CPT1A or CPT1B
   Evidence: PMID 12651823, 18192268

318. Succ->C4Dcc
   L-carnitine + succinyl-CoA ⇌ CoA + Succinyl Carnitine  (cytosol)
   Genes: CPT1A or CPT1B
   Evidence: PMID 15060085

319. Transport of Succinyl Carnitine into Cytosol
   Succinyl Carnitine [peroxisome] ⇌ Succinyl Carnitine [cytosol]
   Genes: SLC25A20

320. Fatty Acid Omega Oxidation (W-Ohc16->C16Dc)
   16-hydroxyhexadecanoic acid + H2O + 2 NAD+ → 3 H+ + 2 NADH + Hexadecanediocacid  (cytosol)
   Genes: ALDH3A2 and ADH5
   Evidence: PMID 15060085

321. Transport of Hexadecanedioc Acid by Diffusion
   Hexadecanediocacid [cytosol] ⇌ Hexadecanediocacid [endoplasmic reticulum]
   Evidence: PMID 10331655, 11478366

322. Fatty Acid Activation (C16Dc), Endoplasmatic Reticulum
   ATP + CoA + Hexadecanediocacid → AMP + PPi + Hexadecanedioyl Coenzyme A  (endoplasmic reticulum)
   Genes: ACSL5
   Evidence: PMID 15060085

323. Transport of Hexadecanedioyl Coa
   Hexadecanedioyl Coenzyme A [endoplasmic reticulum] ⇌ Hexadecanedioyl Coenzyme A [cytosol]
   Genes: DBI
   Evidence: PMID 20511713, 11859412, 16908521, 8001684

324. Production of Hexadecanedioylcarnitine
   L-carnitine + Hexadecanedioyl Coenzyme A ⇌ CoA + Hexadecanedioic Acid Mono-L-Carnitine Ester  (cytosol)
   Genes: CPT1A or CPT1B
   Evidence: PMID 20173117

325. Transport of Hexadecanedioyl Coa
   Hexadecanedioyl Coenzyme A [endoplasmic reticulum] → Hexadecanedioyl Coenzyme A [peroxisome]
   Genes: DBI
   Evidence: PMID 20511713, 11859412, 16908521, 8001684

326. Fatty Acid Beta Oxidation (C16Dc->C14Dc), Peroxisomal
   CoA + H2O + NAD+ + O2 + Hexadecanedioyl Coenzyme A → acetyl-CoA + H+ + H2O2 + NADH + Tetradecanedioyl Coenzyme A  (peroxisome)
   Genes: ACAA1 and EHHADH and HSD17B4 and ACOX1
   Evidence: PMID 15060085, 9827430

327. Fatty Acid Beta Oxidation (C14Dc->C12Dc), Peroxisomal
   CoA + H2O + NAD+ + O2 + Tetradecanedioyl Coenzyme A → acetyl-CoA + H+ + H2O2 + NADH + Dodecanedioyl Coenzyme A  (peroxisome)
   Genes: ACAA1 and EHHADH and HSD17B4 and ACOX1
   Evidence: PMID 15060085, 9827430, 12651823

328. Thioesterification of Dodecanedioyl Coenzyme A for Release into Cytosol
   H2O + Dodecanedioyl Coenzyme A → CoA + H+ + Dodecanedioic Acid  (peroxisome)
   Genes: ACOT8
   Evidence: PMID 15007068, 18538142

329. Fatty Acid Beta Oxidation (C12Dc->C10Dc), Peroxisomal
   CoA + H2O + NAD+ + O2 + Dodecanedioyl Coenzyme A → acetyl-CoA + H+ + H2O2 + NADH + Sebacoyl Coenzyme A  (peroxisome)
   Genes: ACAA1 and EHHADH and HSD17B4 and ACOX1
   Evidence: PMID 15060085, 9827430

330. Fatty Acid Beta Oxidation (C10Dc->C8Dc)
   CoA + H2O + NAD+ + O2 + Sebacoyl Coenzyme A → acetyl-CoA + H+ + H2O2 + NADH + Suberyl Coenzyme A  (peroxisome)
   Genes: ACAA1 and EHHADH and HSD17B4 and ACOX1
   Evidence: PMID 15060085, 9827430

331. Fatty Acid Beta Oxidation (C8Dc->C6Dc), Peroxisomal
   CoA + H2O + NAD+ + O2 + Suberyl Coenzyme A → acetyl-CoA + H+ + H2O2 + NADH + Adipoyl Coenzyme A  (peroxisome)
   Genes: ACAA1 and EHHADH and HSD17B4 and ACOX1
   Evidence: PMID 15060085, 9827430

332. Production of Adipoyl Carnitine
   L-carnitine + Adipoyl Coenzyme A ⇌ CoA + Adipoyl Carnitine  (peroxisome)
   Genes: CROT
   Evidence: PMID 15060085, 20560540

333. Thioesterification of Adipoyl Coenzyme A for Release into Cytosol
   H2O + Adipoyl Coenzyme A → CoA + H+ + Adipic Acid  (peroxisome)
   Genes: ACOT8
   Evidence: PMID 15007068, 18538142

334. Fatty Acid Beta Oxidation (C6Dc->C4Dc), Peroxisomal
   CoA + H2O + NAD+ + O2 + Adipoyl Coenzyme A → acetyl-CoA + H+ + H2O2 + NADH + succinyl-CoA  (peroxisome)
   Genes: ACAA1 and EHHADH and HSD17B4 and ACOX1
   Evidence: PMID 15060085, 9827430

335. Production of Succinyl Carnitine
   L-carnitine + succinyl-CoA ⇌ CoA + Succinyl Carnitine  (peroxisome)
   Genes: CROT
   Evidence: PMID 15060085, 20560540

336. Thioesterification of Succinyl Coenzyme A for Release into Cytosol, EC 3.1.2.3
   H2O + succinyl-CoA → CoA + H+ + succinate  (peroxisome)
   Genes: ACOT8
   Evidence: PMID 15007068, 18538142

337. Formation of 3-Hydroxy-Adipoyl Coa, EC 1.3.3.6, 4.2.1.17
   H2O + O2 + Adipoyl Coenzyme A → H2O2 + 3-Hydroxy-Adipoyl Coenzyme A  (peroxisome)
   Genes: (EHHADH and ACOX1) or (ECH1 and ACOX1)
   Evidence: PMID 2739576

338. Thioesterification of Suberyl Coenzyme A for Release into Cytosol
   H2O + Suberyl Coenzyme A → CoA + H+ + Suberic Acid  (peroxisome)
   Genes: ACOT8
   Evidence: PMID 15007068, 18538142

339. Production of Suberyl Carnitine
   L-carnitine + Suberyl Coenzyme A ⇌ CoA + Suberyl Carnitine  (peroxisome)
   Genes: CROT
   Evidence: PMID 15060085, 20560540

340. Formation of 3-Hydoxy-Suberyl Coa, EC 1.3.3.6, 4.2.1.17
   H2O + O2 + Suberyl Coenzyme A → H2O2 + 3-Hydoxy-Suberyl Coenzyme A  (peroxisome)
   Genes: (EHHADH and ACOX1) or (ECH1 and ACOX1)

341. Production of Sebacoyl Carnitine
   L-carnitine + Sebacoyl Coenzyme A ⇌ CoA + Sebacoyl Carnitine  (peroxisome)
   Genes: CROT
   Evidence: PMID 15060085, 20560540

342. Thioesterification of Sebacoylcoa for Release into Cytosol
   H2O + Sebacoyl Coenzyme A → CoA + H+ + Sebacicacid  (peroxisome)
   Genes: ACOT8
   Evidence: PMID 15007068, 18538142

343. Formation of 3-Hydroxy-Sebacoyl Coa, EC 1.3.3.6, 4.2.1.17
   H2O + O2 + Sebacoyl Coenzyme A → H2O2 + 3-Hydroxy-Sebacoyl Coenzyme A  (peroxisome)
   Genes: (EHHADH and ACOX1) or (ECH1 and ACOX1)
   Evidence: PMID 8295400, 14708889, 1444166

344. Production of Dodecanedioyl Carnitine
   L-carnitine + Dodecanedioyl Coenzyme A ⇌ CoA + Dodecanedioyl Carnitine  (peroxisome)
   Genes: CROT
   Evidence: PMID 15060085, 20560540

345. Fatty Acid Beta Oxidation Trans (C18:2->C16:2), Mitochondrial
   (6Z,9Z)-octadecadienoyl-CoA + CoA + FAD + H2O + NAD+ → acetyl-CoA + FADH2 + H+ + NADH + Trans7,10-Hexadecadienoyl Coenzyme A  (mitochondria)
   Genes: ACADVL and HADHA and HADHB
   Evidence: PMID 20195903, 20490924

346. Fatty Acid Beta Oxidation (C16:2->C16:2Oh), Mitochondrial
   FAD + H2O + Trans7,10-Hexadecadienoyl Coenzyme A → FADH2 + 3-Hydroxy Trans7,10-Hexadecadienoyl Coenzyme A  (mitochondria)
   Genes: ACADVL and HADHA
   Evidence: PMID 21281499

347. Transport of 3-Hydroxy Trans7, 10-Hexadecadienoylcoa from Mitochondria into Cytosol
   3-Hydroxy Trans7,10-Hexadecadienoyl Coenzyme A [mitochondria] ⇌ 3-Hydroxy Trans7,10-Hexadecadienoyl Coenzyme A [cytosol]
   Genes: DBI
   Evidence: PMID 20511713, 11859412, 16908521, 8001684

348. Production of 3-Hydroxy Hexadecadienoyl Carnitine
   L-carnitine + 3-Hydroxy Trans7,10-Hexadecadienoyl Coenzyme A ⇌ CoA + 3-Hydroxy Trans7,10-Hexadecadienoyl Carnitine  (cytosol)
   Genes: CPT1A or CPT1B
   Evidence: PMID 21281499

349. Fatty Acid Beta Oxidation Trans (C16:2->C14:2), Mitochondrial
   CoA + FAD + H2O + NAD+ + Trans7,10-Hexadecadienoyl Coenzyme A → acetyl-CoA + FADH2 + H+ + NADH + Trans5,8Tetradecadienoyl Coenzyme A  (mitochondria)
   Genes: ACADVL and HADHA and HADHB
   Evidence: PMID 20195903, 20490924

350. Fatty Acid Beta Oxidation (C14:2->C14:2Oh), Mitochondrial
   FAD + H2O + Trans5,8Tetradecadienoyl Coenzyme A → FADH2 + 3-Hydroxy Trans5,8Tetradecadienoyl Coenzyme A  (mitochondria)
   Genes: ACADVL and HADHA
   Evidence: PMID 21281499

351. Transport of 3-Hydroxytetradeca Dienoyl Coenzyme A from Mitochondria into Cytosol
   3-Hydroxy Trans5,8Tetradecadienoyl Coenzyme A [mitochondria] ⇌ 3-Hydroxy Trans5,8Tetradecadienoyl Coenzyme A [cytosol]
   Genes: DBI
   Evidence: PMID 20511713, 11859412, 16908521, 8001684

352. Production of 3-Hydroxytetradeca Dienoyl Carnitine
   L-carnitine + 3-Hydroxy Trans5,8Tetradecadienoyl Coenzyme A ⇌ CoA + 3-Hydroxy Trans5,8Tetradecadienoyl Carnitine  (cytosol)
   Genes: CPT1A or CPT1B
   Evidence: PMID 21281499

353. Fatty Acid Beta Oxidation Trans (C14:2->C12:2), Mitochondrial
   CoA + FAD + H2O + NAD+ + Trans5,8Tetradecadienoyl Coenzyme A → acetyl-CoA + FADH2 + H+ + NADH + Trans3,6Dodecadienoyl Coenzyme A  (mitochondria)
   Genes: ACADVL and HADHA and HADHB
   Evidence: PMID 20195903, 20490924

354. Isomerization Trans (C12:2), Mitochondrial
   Trans3,6Dodecadienoyl Coenzyme A → Trans2,6Dodecadienoyl Coenzyme A  (mitochondria)
   Genes: ECI1

355. Fatty Acid Beta Oxidation Trans (C12:2->C10:1), Mitochondrial
   CoA + H2O + NAD+ + Trans2,6Dodecadienoyl Coenzyme A → acetyl-CoA + H+ + NADH + Trans4Decenoyl Coenzyme A  (mitochondria)
   Genes: ECHS1 and HADH and ACAA2
   Evidence: PMID 20195903, 20490924

356. Fatty Acid Beta Oxidation Trans (C10:1->C10:2), Mitochondrial
   FAD + Trans4Decenoyl Coenzyme A → FADH2 + Cis2Trans4Decadienoyl Coenzyme A  (mitochondria)
   Genes: ACADM
   Evidence: PMID 15337167

357. Fatty Acid Beta Oxidation Trans (C10:2->C10:1), Mitochondrial
   H+ + NADPH + Cis2Trans4Decadienoyl Coenzyme A → NADP+ + trans-3-decenoyl-CoA  (mitochondria)
   Genes: DECR1
   Evidence: PMID 7818482

358. Hydrolysis of Trans7, 10-Hexadecadienoylcoa to 7Z, 10Z-Hexadecadienoic Acid, EC 3.1.2.2
   H2O + Trans7,10-Hexadecadienoyl Coenzyme A → CoA + H+ + 7Z,10Z-Hexadecadienoic Acid  (mitochondria)
   Genes: ACOT7 or ACOT8 or ACOT13 or ACOT2
   Evidence: PMID 11755680

359. Transport of Glutaryl Coenzyme A from Mitochondria into Cytosol
   glutaryl-CoA [mitochondria] ⇌ glutaryl-CoA [cytosol]
   Genes: DBI
   Evidence: PMID 20511713, 11859412, 16908521, 8001684

360. Production of Glutaryl Carnitine
   H+ + L-carnitine + glutaryl-CoA ⇌ CoA + Glutaryl Carnitine  (cytosol)
   Genes: CPT1A or CPT1B
   Evidence: PMID 16602100

361. Transport of 3-Hydroxyisovalerylcoa from Mitochondria into the Cytosol
   3-Hydroxyisovaleryl Coenzyme A [mitochondria] ⇌ 3-Hydroxyisovaleryl Coenzyme A [cytosol]
   Genes: DBI
   Evidence: PMID 20511713, 11859412, 16908521, 8001684

362. (3-Hydroxyisovalerylcoa->3-Hydroxyisovalerylcarnitine)
   L-carnitine + 3-Hydroxyisovaleryl Coenzyme A ⇌ CoA + 3-Hydroxy-Isovaleryl Carnitine  (cytosol)
   Genes: CPT1A or CPT1B

363. Transport of Isovaleryl Coenzyme A from Mitochondria into Cytosol
   isovaleryl-CoA [mitochondria] → isovaleryl-CoA [cytosol]
   Genes: DBI
   Evidence: PMID 20511713, 11859412, 16908521, 8001684

364. Production of Isovalerylcarnitine
   L-carnitine + isovaleryl-CoA ⇌ CoA + Isovaleryl Carnitine  (cytosol)
   Genes: CPT1A or CPT1B
   Evidence: PMID 20807522, 20591710

365. Uptake of Vaccenic Acid
   ATP [cytosol] + cis-vaccenic acid [extracellular] + CoA [cytosol] → AMP [cytosol] + PPi [cytosol] + 11-Octadecenoyl Coenzyme A [cytosol]
   Genes: SLC27A5 or SLC27A1 or SLC27A2 or SLC27A4
   Evidence: PMID 16868315, 17901542, 17495600

366. Transport of 11-Octadecenoyl Carnitine into the Mitochondrial Matrix
   L-carnitine + 11-Octadecenoyl Coenzyme A ⇌ CoA + 11-Octadecenoyl Carnitine  (cytosol)
   Genes: CPT1A or CPT1B

367. Transport of 11-Octadecenoyl Carnitine into the Mitochondrial Matrix
   11-Octadecenoyl Carnitine [cytosol] ⇌ 11-Octadecenoyl Carnitine [mitochondria]
   Genes: SLC25A20

368. Hydrolysis of Fatty Acyl Coenzyme A (14:1)
   H2O + Tetradecenoyl Coenzyme A (N-C14:1) → (9E)-tetradecenoic acid + CoA + H+  (cytosol)
   Genes: ACOT1

369. Dehydrogenation of Heptadecanoyl Coa, EC 1.3.8.8
   FAD + heptadecanoyl-CoA → FADH2 + Trans-Delta-2-Heptadecanoyl Coenzyme A  (mitochondria)
   Genes: ACADL

370. Hydrolysis of Heptadecenoyl Coa, EC 3.1.2.2
   H2O + Trans-Delta-2-Heptadecanoyl Coenzyme A → CoA + H+ + Trans-Delta-2-Heptadecanoic Acid  (mitochondria)
   Genes: ACOT7 or ACOT8 or ACOT13 or ACOT2
   Evidence: PMID 11755680

371. Hydrolysis of Trans, Cis, Cis-2, 11, 14-Eicosatrienoyl Coenzyme A to Trans, Cis, Cis-2, 11, 14-Eicosatrienoic Acid, EC 3.1.2.2
   H2O + trans,cis,cis-2,11,14-eicosatrienoyl-CoA → CoA + H+ + Trans,Cis,Cis-2,11,14-Eicosatrienoic Acid  (cytosol)
   Genes: ACOT7 or ACOT13 or ACOT1
   Evidence: PMID 11755680

372. Electron Transfer Flavoprotein
   FADH2 + Electron Transfer Flavoprotein Oxidized → FAD + Electron Transfer Flavoprotein Reduced  (mitochondria)
   Genes: ETFB and ETFA
   Evidence: PMID 3170610, 7601336

373. Electron Transfer Flavoprotein-Ubiquinone Oxidoreductase, EC 1.5.5.1
   ubiquinone + Electron Transfer Flavoprotein Reduced → ubiquinol + Electron Transfer Flavoprotein Oxidized  (mitochondria)
   Genes: ETFDH
   Evidence: PMID 10444348, 12049629

374. Peroxisomal Acyl Coenzyme A Thioesterase
   H2O + phytanoyl-CoA → CoA + H+ + Phytanate  (peroxisome)
   Genes: ACOT2
   Evidence: PMID 10944470

375. Fatty Acid Activation (C16Br), Peroxisomal
   ATP + CoA + Phytanate → AMP + phytanoyl-CoA + PPi  (peroxisome)
   Genes: SLC27A2
   Evidence: PMID 11591435